One subsystem of AGORA2 Escherichia coli FRIK1996, a genome-scale metabolic model of Escherichia coli FRIK1996, version 2.01: 4 reactions and 9 genes.

- NAD+ + All-trans-Retinol <=> H+ + NADH + All-trans-Retinal in the cytosol. Retinol Dehydrogenase (All-Trans) (EC 1.1.1.1, 1.1.1.105), encoded by ECFRIK1996_RS04055 or ECFRIK1996_RS00470 or ECFRIK1996_RS16545 or ECFRIK1996_RS15200 or ECFRIK1996_RS22460. Rhea 21287; KEGG R02124; MetaNetX MNXR103439.
- All-trans-Retinol <=> 11-cis-retinol in the cytosol. Retinol Isomerase (11-Cis) (EC 5.2.1.7), encoded by WP_001216325.1. MetaNetX MNXR104002.
- Palmitoyl-CoA (n-C16:0CoA) + 11-cis-retinol <=> 11-Cis-Retinyl-Palmitate + CoA in the cytosol. Long-Chain-Alcohol O-Fatty-Acyltransferase (EC 2.3.1.75, 2.3.1.76, 2.3.1.135), encoded by ECFRIK1996_RS10225 or WP_000582946.1 or WP_000086716.1. KEGG R08381.
- Acyl coenzyme A + All-trans-Retinol <=> Retinyl Ester + CoA + H+ in the cytosol. Acyl-CoA:retinol O-acyltransferase, encoded by ECFRIK1996_RS10225 or WP_000086716.1 or WP_000582946.1.

Subsystem: Vitamin A metabolism